One subsystem of mCADRE_iMiceBrain (BaloniLab/iMiceBrain), a genome-scale metabolic model of Mus musculus: 17 reactions and 14 genes.

reaction | equation | compartment | EC | gene rule | PMID
Arginase (m) | H2O + L-Arginine → Urea + Ornithine | mitochondrion | 3.5.3.1 | Arg2 | -
Ornithine carbamoyltransferase, irreversible | Ornithine + Carbamoyl Phosphate → H+ + Orthophosphate + L-Citrulline | mitochondrion | 2.1.3.3 | Otc | -
L-Ornithine:2-oxo-acid aminotransferase | 2-Oxoglutarate + Ornithine ⇌ L-Glutamate + L-Glutamate 5-Semialdehyde | mitochondrion | 2.6.1.13 | Oat | -
Glutamate 5-kinase (m) | L-Glutamate + ATP → ADP + L-Glutamate 5-Phosphate | mitochondrion | 2.7.2.11 | Aldh18a1 | -
Glutamate-5-semialdehyde dehydrogenase, mitochondria | H+ + NADPH + L-Glutamate 5-Phosphate → NADP+ + Orthophosphate + L-Glutamate 5-Semialdehyde | mitochondrion | 1.2.1.41 | Aldh18a1 | -
Urea transport via diffusion | Urea [cytoplasm] ⇌ Urea [mitochondrion] | several | - | Aqp9 | -
Glycine amidinotransferase (c) | Glycine + L-Arginine ⇌ Ornithine + Guanidinoacetic Acid | cytoplasm | 2.1.4.1 | Gatm | -
Guanidinoacetate N-methyltransferase (c) | S-Adenosyl-L-Methionine + Guanidinoacetic Acid ⇌ H+ + S-Adenosyl-L-Homocysteine + Creatine | cytoplasm | 2.1.1.2 | Gamt | -
Creatine transport to/from mitochondria via diffusion | Creatine [cytoplasm] → Creatine [mitochondrion] | several | - | - | -
ATP Creatine kinase | ATP + Creatine → H+ + ADP + Phosphocreatine | mitochondrion | 2.7.3.2 | Ckmt1 or Ckmt2 | -
Phosphocreatine transport to/from mitochondria via diffusion | Phosphocreatine [mitochondrion] → Phosphocreatine [cytoplasm] | several | - | - | -
Ornithine Decarboxylase | H+ + Ornithine → CO2 + Putrescine | cytoplasm | 4.1.1.17 | Odc1 | -
Spermidine synthase | S-Adenosylmethioninamine + Putrescine → H+ + 5-Methylthioadenosine + Spermidine | cytoplasm | 2.5.1.16 | Srm | -
Spermine synthase | S-Adenosylmethioninamine + Spermidine → H+ + Spermine + 5-Methylthioadenosine | cytoplasm | 2.5.1.16, 2.5.1.22 | Sms or Srm | -
Sarcosine dehydrogenase (m) | FAD + Sarcosine + 5,6,7,8-Tetrahydrofolate → FADH2 + Glycine + 5,10-Methylenetetrahydrofolate | mitochondrion | - | Sardh | -
Carbamoyl phosphate synthase (ammonia) | H2O + CO2 + 2 ATP + Ammonium → 3 H+ + 2 ADP + Orthophosphate + Carbamoyl Phosphate | mitochondrion | 6.3.4.16 | Cps1 | -
L-glutamate 5-semialdehyde dehydratase (spontaneous) | L-Glutamate 5-Semialdehyde → H2O + H+ + 1-Pyrroline-5-Carboxylate | cytoplasm | - | - | -

Genes: Arg2, Ckmt1, Ckmt2, Aldh18a1, Gamt, Gatm, Otc, Oat, Sardh, Sms, Srm, Aqp9, Cps1, Odc1

Subsystem: Urea cycle